One subsystem of AGORA 1.03 Bifidobacterium adolescentis ATCC 15703, a genome-scale metabolic model of Bifidobacterium adolescentis ATCC 15703: 4 reactions and 2 genes.

reaction | equation | compartment | EC | gene rule | PMID
Myo-inositol-1-phosphate isomerase | 1D-myo-inositol 1-phosphate(2-) ⇌ D-Glucose 6-phosphate | cytosol | - | 367928.17.peg.173 | -
Myo-Inositol 1-Phosphatase | Water + 1D-myo-inositol 1-phosphate(2-) → myo-inositol + hydrogenphosphate | cytosol | 3.1.3.25 | 367928.17.peg.591 | -
Myo-Inositol 3-Phosphatase | Water + 1D-myo-inositol 3-phosphate(2-) → myo-inositol + hydrogenphosphate | cytosol | 3.1.3.25 | 367928.17.peg.591 | -
Myo-Inositol 4-Phosphatase | Water + 1D-myo-inositol 4-phosphate(2-) → myo-inositol + hydrogenphosphate | cytosol | 3.1.3.25 | 367928.17.peg.591 | -

Genes: 367928.17.peg.173, 367928.17.peg.591

Subsystem: Inositol phosphate metabolism